Valine, leucine, and isoleucine metabolism in an organism or community that the file does not name
Subsystem of SRR9206036.asm1 (Gibbons-Lab/2021_microbiome_course_data), a genome-scale metabolic model of an organism or community that the file does not name. It holds 20 reactions and 15 genes.
The model file names no subsystems; reactions are grouped by the subsystem or pathway that their identifiers have in BiGG, VMH, KEGG or MetaCyc, so a group may be only a fragment of its pathway.

reaction | equation | compartment | EC | gene rule | PMID
DHAD1: Dihydroxy-acid dehydratase (2,3-dihydroxy-3-methylbutanoate) | (R)-2,3-Dihydroxy-3-methylbutanoate -> 3-Methyl-2-oxobutanoate + H2O | cytosol | 4.2.1.9 | k141_32_31 | -
IPPS: 2-isopropylmalate synthase | 3-Methyl-2-oxobutanoate + Acetyl-CoA + H2O -> 3-Carboxy-3-hydroxy-4-methylpentanoate + CoA + H+ | cytosol | 2.3.3.13 | k141_32_24 or k141_32_27 | -
IPPMIb: 2-isopropylmalate hydratase | 2-Isopropylmaleate + H2O <-> 3-Carboxy-3-hydroxy-4-methylpentanoate | cytosol | 4.2.1.33 | k141_32_25 or k141_32_26 or (k141_32_25 and k141_32_26) | -
VALTA: Valine transaminase | 2-Oxoglutarate + L-Valine <-> 3-Methyl-2-oxobutanoate + L-Glutamate | cytosol | 2.6.1.42, 2.6.1.6 | k141_46_102 or k141_50_86 | -
VPAMTr: Valine-pyruvate aminotransferase | 3-Methyl-2-oxobutanoate + L-Alanine <-> Pyruvate + L-Valine | cytosol | 2.6.1.66 | k141_21_157 | -
ACHBS: 2-aceto-2-hydroxybutanoate synthase | 2-Oxobutanoate + H+ + Pyruvate -> (S)-2-Aceto-2-hydroxybutanoate + CO2 | cytosol | 2.2.1.6 | k141_32_32 | -
KARA2: Ketol-acid reductoisomerase (2-Acetolactate) | (S)-2-Aceto-2-hydroxybutanoate + H+ + NADPH <-> (R)-2,3-Dihydroxy-3-methylpentanoate + NADP+ | cytosol | 1.1.1.86 | k141_32_34 | -
DHAD2: Dihydroxy-acid dehydratase (2,3-dihydroxy-3-methylpentanoate) | (R)-2,3-Dihydroxy-3-methylpentanoate -> (S)-3-Methyl-2-oxopentanoate + H2O | cytosol | 4.2.1.9 | k141_32_31 | -
ILETA: Isoleucine transaminase | 2-Oxoglutarate + L-Isoleucine <-> (S)-3-Methyl-2-oxopentanoate + L-Glutamate | cytosol | 2.6.1.42 | k141_50_86 | -
LEUTA: Leucine transaminase | 2-Oxoglutarate + L-Leucine <-> 4-Methyl-2-oxopentanoate + L-Glutamate | cytosol | 2.6.1.42, 2.6.1.6, 2.6.1.67 | k141_50_86 | -
ACLS: Acetolactate synthase | H+ + 2 Pyruvate -> (S)-2-Acetolactate + CO2 | cytosol | 2.2.1.6 | k141_32_32 | -
KARA1: Ketol-acid reductoisomerase (2,3-dihydroxy-3-methylbutanoate) | (R)-2,3-Dihydroxy-3-methylbutanoate + NADP+ <-> (S)-2-Acetolactate + H+ + NADPH | cytosol | 1.1.1.383, 1.1.1.86 | k141_32_34 | -
IBHH | 2 methylbutyraldehyde + NADH <-> H+ + Isobutanol + NAD+ | cytosol | - | k141_21_87 or k141_50_211 | -
IPMD: 3-isopropylmalate dehydrogenase | 3-Carboxy-2-hydroxy-4-methylpentanoate + NAD+ -> 3-Carboxy-4-methyl-2-oxopentanoate + H+ + NADH | cytosol | 1.1.1.85 | k141_32_28 | -
OMCDC: 2-Oxo-4-methyl-3-carboxypentanoate decarboxylation | 3-Carboxy-4-methyl-2-oxopentanoate + H+ -> 4-Methyl-2-oxopentanoate + CO2 | cytosol | 1.1.1.85 | k141_32_28 or k141_50_86 (can also be spontaneous) | -
IPPMIa: 3-isopropylmalate dehydratase | 3-Carboxy-2-hydroxy-4-methylpentanoate <-> 2-Isopropylmaleate + H2O | cytosol | 4.2.1.33 | k141_32_25 or k141_32_26 or (k141_32_25 and k141_32_26) | -
MB2CFO | FAD + 2-methylbutanoyl-CoA -> Trans-2-Methylbut-2-enoyl-CoA + FADH2 + 4 H+ | cytosol | - | k141_46_154 | -
MMSAD1: Methylmalonate semialdehyde dehydrogenase | 2-Methyl-3-oxopropanoate + CoA + NAD+ -> CO2 + NADH + Propanoyl-CoA | cytosol | 1.2.1.27 | - | -
THRD_L: L-threonine deaminase | L-Threonine -> 2-Oxobutanoate + Ammonium | cytosol | 4.3.1.19 | k141_21_159 or k141_32_32 | -
ilvg: Isoleucine biosynthesi step i | 2-Oxobutanoate + Hydroxy ethyl Thiamin diphosphate -> (S)-2-Aceto-2-hydroxybutanoate + Thiamine diphosphate | cytosol | - | k141_32_32 | -

Genes: k141_32_32, k141_32_31, k141_21_87, k141_50_211, k141_50_86, k141_32_28, k141_32_25, k141_32_26, k141_32_24, k141_32_27, k141_32_34, k141_46_154, k141_21_159, k141_46_102, k141_21_157